One subsystem of Complete_Halomonas (EnuhBlaise/Halomonas-elongata-Genome-Scale-Model), a genome-scale metabolic model of an organism or community that the file does not name: 8 reactions and 9 genes.
The model file names no subsystems; reactions are grouped by the subsystem or pathway that their identifiers have in BiGG, VMH, KEGG or MetaCyc, so a group may be only a fragment of its pathway.

- FADH2 + O2 + 4-Hydroxyphenylacetate → FAD + H2O + 3-4-Dihydroxyphenylacetate in the cytosol. 4 hydroxyphenylacetate 3 monooxygenase FADH2 (EC 1.14.14.9), encoded by fig_6666666_879901_peg_3047.
- O2 + 3-4-Dihydroxyphenylacetate → H+ + 2-Hydroxy-5-carboxymethylmuconate-Semialdehyde in the cytosol. 3 4 dihydroxyphenylacetate 2 3 dioxygenase (EC 1.13.11.15), encoded by fig_6666666_879901_peg_2893.
- H2O + NAD+ + 2-Hydroxy-5-carboxymethylmuconate-Semialdehyde → 2 H+ + NADH + 5-Carboxymethyl-2-hydroxymuconate in the cytosol. 4 carboxy 2 hydroxymuconate 6 semialdehyde dehydrogenase (EC 1.2.1.60), encoded by fig_6666666_879901_peg_3013 or fig_6666666_879901_peg_957.
- 5-Carboxymethyl-2-hydroxymuconate → 5-Carboxy-2-oxohept-3-enedioate in the cytosol. 5 carboxymethyl 2 hydroxymuconate delta isomerase (EC 5.3.3.10), encoded by fig_6666666_879901_peg_2148.
- H+ + 5-Carboxy-2-oxohept-3-enedioate → CO2 + 2-Hydroxyhepta-2-4-dienedioate in the cytosol. 5 carboxy 2 oxohept 3 enedioate decarboxylation, encoded by fig_6666666_879901_peg_3113 or fig_6666666_879901_peg_3338.
- H2O + 2-Hydroxyhepta-2-4-dienedioate → 4-Hydroxy-2-ketopimelate in the cytosol. 2hh24dd hydratase, no gene assigned.
- 4-Hydroxy-2-ketopimelate → Pyruvate + Succinic semialdehyde in the cytosol. 4h2kpi Lyase (EC 4.1.2.52), encoded by fig_6666666_879901_peg_3101.
- H+ + NADH + O2 + 4-Hydroxyphenylacetate → H2O + NAD+ + 3-4-Dihydroxyphenylacetate in the cytosol. 4 hydroxyphenylacetate 3 monooxygenase nadh (EC 1.14.14.9), encoded by fig_6666666_879901_peg_3047 or fig_6666666_879901_peg_3191.

Genes: fig_6666666_879901_peg_3101, fig_6666666_879901_peg_3047, fig_6666666_879901_peg_3013, fig_6666666_879901_peg_957, fig_6666666_879901_peg_2148, fig_6666666_879901_peg_2893, fig_6666666_879901_peg_3191, fig_6666666_879901_peg_3113, fig_6666666_879901_peg_3338

Subsystem: 4 hydroxyphenylacetate catabolism